Cardiolipin Biosynthesis CL(a-13:0/i-22:0/i-12:0/i-19:0) (SMP0048598, PW049505)

Organism: Homo sapiens
Category: Disease

Description:
Cardiolipin (CL) is an important component of the inner mitochondrial membrane where it constitutes about 20% of the total lipid composition. It is essential for the optimal function of numerous enzymes that are involved in mitochondrial energy metabolism. (Wikipedia) Cardiolipin biosynthesis occurs mainly in the mitochondria, but there also exists an alternative synthesis route for CDP-diacylglycerol that takes place in the endoplasmic reticulum. This second route may supplement this pathway. All membrane-localized enzymes are coloured dark green in the image. First, dihydroxyacetone phosphate (or glycerone phosphate) from glycolysis is used by the cytosolic enzyme glycerol-3-phosphate dehydrogenase [NAD(+)] to synthesize sn-glycerol 3-phosphate. Second, the mitochondrial outer membrane enzyme glycerol-3-phosphate acyltransferase esterifies an acyl-group to the sn-1 position of sn-glycerol 3-phosphate to form 1-acyl-sn-glycerol 3-phosphate (lysophosphatidic acid or LPA). Third, the enzyme 1-acyl-sn-glycerol-3-phosphate acyltransferase converts LPA into phosphatidic acid (PA or 1,2-diacyl-sn-glycerol 3-phosphate) by esterifying an acyl-group to the sn-2 position of the glycerol backbone. PA is then transferred to the inner mitochondrial membrane to continue cardiolipin synthesis. Fourth, magnesium-dependent phosphatidate cytidylyltransferase catalyzes the conversion of PA into CDP-diacylglycerol. Fifth, CDP-diacylglycerol--glycerol-3-phosphate 3-phosphatidyltransferase synthesizes phosphatidylglycerophosphate (PGP). Sixth, phosphatidylglycerophosphatase and protein-tyrosine phosphatase dephosphorylates PGP to form phosphatidylglycerol (PG). Last, cardiolipin synthase catalyzes the synthesis of cardiolipin by transferring a phosphatidyl group from a second CDP-diacylglycerol to PG. It requires a divalent metal cation cofactor. Newly synthesized cardiolipins undergo remodeling, a process carried out by the enzyme tafazzin. A mutated tafazzin gene disrupts this post-synthetic remodeling and causes Barth syndrome (BTHS), an X-linked human disease (PMID: 16973164). BTHS patients seem to lack acyl specificity and consequently, many potential cardiolipin species can exist (PMID: 16226238).

Reactions and transport:
1. NADH + Dihydroxyacetone phosphate + Hydrogen Ion => NAD + Glycerol 3-phosphate; enzyme: Glycerol-3-phosphate dehydrogenase [NAD(+)], cytoplasmic (GPD1)
2. Anteisotridecanoyl-CoA + Glycerol 3-phosphate => Coenzyme A + LPA(a-13:0/0:0); enzyme: Glycerol-3-phosphate acyltransferase 1, mitochondrial (GPAM)
3. LPA(a-13:0/0:0) + Isodocosanoyl-CoA => Coenzyme A + PA(a-13:0/i-22:0); enzyme: 1-acyl-sn-glycerol-3-phosphate acyltransferase epsilon (AGPAT5)
4. Cytidine triphosphate + PA(a-13:0/i-22:0) => CDP-DG(a-13:0/i-22:0) + Pyrophosphate; enzyme: Phosphatidate cytidylyltransferase 2 (CDS2); EC 2.7.7.41
5. CDP-DG(a-13:0/i-22:0) + Glycerol 3-phosphate => PGP(a-13:0/i-22:0) + Cytidine monophosphate; enzyme: CDP-diacylglycerol--glycerol-3-phosphate 3-phosphatidyltransferase, mitochondrial (PGS1); EC 2.7.8.5
6. PGP(a-13:0/i-22:0) + Water => PG(a-13:0/i-22:0) + Phosphate; enzyme: Phosphatidylglycerophosphatase and protein-tyrosine phosphatase 1 (PTPMT1)
7. CDP-DG(i-12:0/i-19:0) + PG(a-13:0/i-22:0) => Cytidine monophosphate + CL(a-13:0/i-22:0/i-12:0/i-19:0); enzyme: Cardiolipin synthase (CRLS1)

Linked pathways:
Glycolysis via Dihydroxyacetone phosphate

Proteins:
Phosphatidate cytidylyltransferase 2 (CDS2, O95674); Cardiolipin synthase (CRLS1, Q9UJA2); CDP-diacylglycerol--glycerol-3-phosphate 3-phosphatidyltransferase, mitochondrial (PGS1, Q32NB8); Glycerol-3-phosphate acyltransferase 1, mitochondrial (GPAM, Q9HCL2); Glycerol-3-phosphate dehydrogenase [NAD(+)], cytoplasmic (GPD1, P21695); Phosphatidylglycerophosphatase and protein-tyrosine phosphatase 1 (PTPMT1, Q8WUK0); 1-acyl-sn-glycerol-3-phosphate acyltransferase epsilon (AGPAT5, Q9NUQ2)

Metabolites:
Anteisotridecanoyl-CoA; CDP-DG(a-13:0/i-22:0); CDP-DG(i-12:0/i-19:0); CL(a-13:0/i-22:0/i-12:0/i-19:0); Coenzyme A; Cytidine monophosphate; Cytidine triphosphate; Dihydroxyacetone phosphate; Glycerol 3-phosphate; Hydrogen Ion; Isodocosanoyl-CoA; LPA(a-13:0/0:0); NAD; NADH; PA(a-13:0/i-22:0); PG(a-13:0/i-22:0); PGP(a-13:0/i-22:0); Phosphate; Pyrophosphate; Water

References:
PMID 16678169, PMID 21173190, PMID 22409430, PMID 18238778, PMID 16460752, PMID 24549054, PMID 7772607, PMID 14702039, PMID 17974005